Nicotinate and nicotinamide metabolism in Streptococcus sp. FDAARGOS_521
Subsystem of 2420309.3 (emmamglass/PATHGENN), a genome-scale metabolic model of Streptococcus sp. FDAARGOS_521. It holds 15 reactions and 19 genes.
The model file names no subsystems; reactions are grouped by the subsystem or pathway that their identifiers have in BiGG, VMH, KEGG or MetaCyc, so a group may be only a fragment of its pathway.
The model names genes by KEGG entries, such as bhl:Bache_1996. These are probably homologs, not this organism's own genes.

reaction | equation | compartment | EC | gene rule | PMID
NAD diphosphatase | H2O + NAD → Nicotinamide ribonucleotide + AMP + 2 H+ | cytosol | 3.6.1.22, 3.6.1.9 | bhl:Bache_1996 | -
Nicotinamide ribonucleotide phosphohydrolase | H2O + Nicotinamide ribonucleotide ⇌ Phosphate + N-Ribosylnicotinamide | cytosol | 3.1.3.5 | paee:R70331_06225 or sag:SAG1333 or llm:llmg_0192 or blh:BaLi_c34950 or bih:BIP78_1623 | -
N-ribosylnicotinamide ribohydrolase | N-Ribosylnicotinamide + H2O → Nicotinamide + beta-D-Ribofuranose + H+ | cytosol | 3.2.2.-, 3.2.2.1 | sag:SAG0528 | -
Nicotinamidase | H2O + Nicotinamide ⇌ NH3 + Niacin | cytosol | 3.5.1.19, 3.5.1.4 | tep:TepRe1_1603 | -
Nicotinate Phosphoribosyltransferase | PPi + Nicotinate ribonucleotide ⇌ PRPP + Niacin | cytosol | 2.4.2.11 | sag:SAG0295 or aaxa:NCTC10138_01451 | -
Nicotinate D-ribonucleoside:orthophosphate ribosyltransferase | Nicotinate D-ribonucleoside + Phosphate ⇌ H+ + Niacin + Ribose 1-phosphate | cytosol | 2.4.2.1 | sag:SAG1180 or sag:SAG1178 | -
N-Ribosylnicotinamide:orthophosphate ribosyltransferase | Phosphate + N-Ribosylnicotinamide ⇌ H+ + Nicotinamide + Ribose 1-phosphate | cytosol | 2.4.2.1 | sag:SAG1180 or sag:SAG1178 | -
ATP:N-ribosylnicotinamide 5'-phosphotransferase | ATP + N-Ribosylnicotinamide ⇌ ADP + H+ + Nicotinamide ribonucleotide | cytosol | 2.7.1.22 | smf:Smon_0517 | -
Atp:Nicotinamide-Nucleotide Adenylyltransferase, Nucleus | ATP + Nicotinamide ribonucleotide ⇌ NAD + PPi | cytosol | 2.7.7.1, 2.7.7.18 | smf:Smon_0517 or mul:MUL_3692 or cpro:CPRO_05830 or sag:SAG1662 | -
Nicotinamide-D-ribonucleotide amidohydrolase | H2O + Nicotinamide ribonucleotide ⇌ NH3 + Nicotinate ribonucleotide | cytosol | 3.5.1.42 | san:gbs2048 | -
Deamino-NAD+ nucleotidohydrolase | Deamido-NAD + H2O ⇌ AMP + 2 H+ + Nicotinate ribonucleotide | cytosol | 3.6.1.22, 3.6.1.9 | bhl:Bache_1996 | -
Nicotinate D-ribonucleotide phosphohydrolase | H2O + Nicotinate ribonucleotide → Nicotinate D-ribonucleoside + Phosphate | cytosol | 3.1.3.5 | paee:R70331_06225 or sag:SAG1333 or llm:llmg_0192 or blh:BaLi_c34950 or bih:BIP78_1623 | -
Atp:Nicotinamide-Nucleotide Adenylyltransferase, Nucleus | ATP + Nicotinate ribonucleotide → PPi + Deamido-NAD | cytosol | 2.7.7.1, 2.7.7.18 | smf:Smon_0517 or mul:MUL_3692 or cpro:CPRO_05830 or sag:SAG1662 | -
Nad(+) Synthetase | ATP + NH3 + Deamido-NAD → NAD + PPi + AMP + 2 H+ | cytosol | 6.3.1.5, 6.3.5.1 | sag:SAG0296 | -
Rxnbwi-19.X | ATP + NAD ⇌ NADP + ADP + H+ | cytosol | 2.7.1.23 | sag:SAG1094 | -